# Metabolic pathways - Pedobacter gandavensis (part 3 of 7)
KEGG pathway pgj01100
Organism: Pedobacter gandavensis (Prokaryotes > Bacteria > Bacteroidota > Pedobacter)
Projected from a reference pathway through KEGG orthologs, so not all of it need apply to this organism.

dTDP-L-Rha biosynthesis, Glc-1P => dTDP-L-Rha (module M00793, complete in this genome):
3) dTDP-4-oxo-6-deoxy-D-glucose <=> dTDP-4-dehydro-beta-L-rhamnose (R06514, EC 5.1.3.13). Catalysed by dTDP-4-dehydrorhamnose 3,5-epimerase: rfbC (QG516_16590).
4) dTDP-4-dehydro-beta-L-rhamnose <=> dTDP-L-rhamnose. dTDP-L-rhamnose + NADP+ <=> dTDP-4-dehydro-beta-L-rhamnose + NADPH + H+ (R02777, EC 1.1.1.133). Catalysed by dTDP-4-dehydrorhamnose reductase: QG516_10465, rfbD (QG516_12515), QG516_13125.

Lipoic acid biosynthesis, plants and bacteria, octanoyl-ACP => dihydrolipoyl-E2/H (module M00881, complete in this genome):
1) Octanoyl-[acp] <=> [Lipoyl-carrier protein E2]-N6-octanoyl-L-lysine. Octanoyl-[acp] + Lipoyl-carrier protein E2 <=> [Lipoyl-carrier protein E2]-N6-octanoyl-L-lysine + Acyl-carrier protein (R12427, EC 2.3.1.181). Catalysed by lipoyl(octanoyl) transferase: lipB (QG516_16180).
2) [Lipoyl-carrier protein E2]-N6-octanoyl-L-lysine <=> Enzyme N6-(dihydrolipoyl)lysine. [Lipoyl-carrier protein E2]-N6-octanoyl-L-lysine + [Fe-S] cluster scaffold protein carrying a [4Fe-4S]2+ cluster + 2 S-Adenosyl-L-methionine + 2 Reduced [2Fe-2S] ferredoxin + 8 H+ <=> Enzyme N6-(dihydrolipoyl)lysine + [Fe-S] cluster scaffold protein + 2 Hydrogen sulfide + 4 Fe2+ + 2 L-Methionine + 2 5'-Deoxyadenosine + 2 Oxidized [2Fe-2S] ferredoxin (R12423, EC 2.8.1.8). Catalysed by lipoyl synthase: lipA (QG516_17180).
3) From the substrate of step 1: Octanoyl-[acp] <=> [Glycine cleavage system H]-N6-octanoyl-L-lysine. Octanoyl-[acp] + Glycine cleavage system H <=> [Glycine cleavage system H]-N6-octanoyl-L-lysine + Acyl-carrier protein (R12428, EC 2.3.1.181). Catalysed by lipoyl(octanoyl) transferase: lipB.
4) [Glycine cleavage system H]-N6-octanoyl-L-lysine <=> Dihydrolipoylprotein. [Glycine cleavage system H]-N6-octanoyl-L-lysine + [Fe-S] cluster scaffold protein carrying a [4Fe-4S]2+ cluster + 2 S-Adenosyl-L-methionine + 2 Reduced [2Fe-2S] ferredoxin + 8 H+ <=> Dihydrolipoylprotein + [Fe-S] cluster scaffold protein + 2 Hydrogen sulfide + 4 Fe2+ + 2 L-Methionine + 2 5'-Deoxyadenosine + 2 Oxidized [2Fe-2S] ferredoxin (R12424, EC 2.8.1.8). Catalysed by lipoyl synthase: lipA.

Proline metabolism (module M00972, complete in this genome):
1) L-Ornithine <=> L-Glutamate 5-semialdehyde. L-Ornithine + 2-Oxoglutarate <=> L-Glutamate 5-semialdehyde + L-Glutamate (R00667, EC 2.6.1.13). Catalysed by ornithine--oxo-acid transaminase: rocD (QG516_13015).
2) L-Glutamate 5-semialdehyde <=> (S)-1-Pyrroline-5-carboxylate. L-Glutamate 5-semialdehyde <=> (S)-1-Pyrroline-5-carboxylate + H2O (R03314). Non-enzymatic.
3) (S)-1-Pyrroline-5-carboxylate <=> L-Proline. L-Proline + NAD+ <=> (S)-1-Pyrroline-5-carboxylate + NADH + H+ (R01248, EC 1.5.1.2). Catalysed by pyrroline-5-carboxylate reductase: proC (QG516_14270). Alternatively: L-Proline + NADP+ <=> (S)-1-Pyrroline-5-carboxylate + NADPH + H+ (R01251, EC 1.5.1.2). Catalysed by pyrroline-5-carboxylate reductase: proC.
4) L-Proline <=> (S)-1-Pyrroline-5-carboxylate. L-Proline + Quinone <=> (S)-1-Pyrroline-5-carboxylate + Hydroquinone (R01253, EC 1.5.5.2). Catalysed by proline dehydrogenase: QG516_21075.

Zeaxanthin biosynthesis, lycopene => beta-carotene => zeaxanthin (module M01045, complete in this genome):
1) Lycopene <=> gamma-Carotene (R05341, EC 5.5.1.19). Catalysed by lycopene beta-cyclase: QG516_04280.
2) gamma-Carotene <=> beta-Carotene (R03824, EC 5.5.1.19). Catalysed by lycopene beta-cyclase: QG516_04280.
3) beta-Carotene => beta-Cryptoxanthin. beta-Carotene + 2 Reduced ferredoxin + H+ + Oxygen <=> beta-Cryptoxanthin + 2 Oxidized ferredoxin + H2O (R07558, EC 1.14.15.24). Catalysed by beta-carotene 3-hydroxylase: QG516_04275, QG516_24885.
4) beta-Cryptoxanthin => Zeaxanthin. beta-Cryptoxanthin + 2 Reduced ferredoxin + H+ + Oxygen <=> Zeaxanthin + 2 Oxidized ferredoxin + H2O (R07559, EC 1.14.15.24). Catalysed by beta-carotene 3-hydroxylase: QG516_04275, QG516_24885.

C10-C20 isoprenoid biosynthesis, bacteria (module M00364, complete in this genome):
1) Dimethylallyl diphosphate + Isopentenyl diphosphate <=> Geranyl diphosphate. Dimethylallyl diphosphate + Isopentenyl diphosphate <=> Diphosphate + Geranyl diphosphate (R01658, EC 2.5.1.1). Catalysed by geranylgeranyl diphosphate synthase, type II: QG516_22660.
2) Geranyl diphosphate + Isopentenyl diphosphate <=> trans,trans-Farnesyl diphosphate. Geranyl diphosphate + Isopentenyl diphosphate <=> Diphosphate + trans,trans-Farnesyl diphosphate (R02003, EC 2.5.1.10). Catalysed by geranylgeranyl diphosphate synthase, type II: QG516_22660.
3) trans,trans-Farnesyl diphosphate + Isopentenyl diphosphate <=> Geranylgeranyl diphosphate. trans,trans-Farnesyl diphosphate + Isopentenyl diphosphate <=> Diphosphate + Geranylgeranyl diphosphate (R02061, EC 2.5.1.29). Catalysed by geranylgeranyl diphosphate synthase, type II: QG516_22660.

Proline biosynthesis, glutamate => proline (module M00015, complete in this genome):
1) L-Glutamate <=> L-Glutamyl 5-phosphate. ATP + L-Glutamate <=> ADP + L-Glutamyl 5-phosphate (R00239, EC 2.7.2.11). Catalysed by glutamate 5-kinase: proB (QG516_24405).
2) L-Glutamyl 5-phosphate <=> L-Glutamate 5-semialdehyde. L-Glutamate 5-semialdehyde + Orthophosphate + NADP+ <=> L-Glutamyl 5-phosphate + NADPH + H+ (R03313, EC 1.2.1.41). Catalysed by glutamate-5-semialdehyde dehydrogenase: QG516_24410.
3) L-Glutamate 5-semialdehyde <=> (S)-1-Pyrroline-5-carboxylate. L-Glutamate 5-semialdehyde <=> (S)-1-Pyrroline-5-carboxylate + H2O (R03314). Non-enzymatic.
4) (S)-1-Pyrroline-5-carboxylate <=> L-Proline. Reaction R01251 (proC), as in step 3 of module M00972.

Phosphatidylethanolamine (PE) biosynthesis, PA => PS => PE (module M00093, complete in this genome):
1) Phosphatidate <=> CDP-diacylglycerol. CTP + Phosphatidate <=> Diphosphate + CDP-diacylglycerol (R01799, EC 2.7.7.41). Catalysed by phosphatidate cytidylyltransferase: QG516_00685, QG516_14800.
2) CDP-diacylglycerol <=> Phosphatidylserine. CDP-diacylglycerol + L-Serine <=> CMP + Phosphatidylserine (R01800, EC 2.7.8.8). Catalysed by CDP-diacylglycerol---serine O-phosphatidyltransferase: pssA (QG516_08930).
3) Phosphatidylserine <=> Phosphatidylethanolamine. Phosphatidylserine <=> Phosphatidylethanolamine + CO2 (R02055, EC 4.1.1.65). Catalysed by phosphatidylserine decarboxylase: QG516_14960.

Glycogen biosynthesis, glucose-1P => glycogen/starch (module M00854, complete in this genome):
1) D-Glucose 1-phosphate <=> UDP-glucose. Reaction R00289. No gene is listed for this step.
2) UDP-glucose <=> Amylose. Reaction R00292. No gene is listed for this step.
3) From the substrate of step 1: D-Glucose 1-phosphate <=> ADP-glucose. ATP + D-Glucose 1-phosphate <=> Diphosphate + ADP-glucose (R00948, EC 2.7.7.27). Catalysed by glucose-1-phosphate adenylyltransferase: QG516_09060.
4) ADP-glucose <=> Amylose. ADP-glucose + Amylose <=> ADP + Amylose (R02421, EC 2.4.1.21). Catalysed by starch synthase: QG516_09065, QG516_15660.
5) Amylose <=> Starch (R02110, EC 2.4.1.18). Catalysed by 1,4-alpha-glucan branching enzyme: glgB (QG516_10170).

Cysteine biosynthesis, serine => cysteine (module M00021, complete in this genome):
1) L-Serine <=> O-Acetyl-L-serine. L-Serine + Acetyl-CoA <=> O-Acetyl-L-serine + CoA (R00586, EC 2.3.1.30). Catalysed by serine O-acetyltransferase: QG516_23030.
2) O-Acetyl-L-serine + Hydrogen sulfide <=> L-Cysteine. O-Acetyl-L-serine + Hydrogen sulfide <=> L-Cysteine + Acetate (R00897, EC 2.5.1.47). Catalysed by cysteine synthase: QG516_01430.

GDP-L-Fuc biosynthesis, GDP-Man => GDP-L-Fuc (module M01016, complete in this genome):
1) GDP-mannose <=> GDP-4-dehydro-6-deoxy-D-mannose. GDP-mannose <=> GDP-4-dehydro-6-deoxy-D-mannose + H2O (R00888, EC 4.2.1.47). Catalysed by GDPmannose 4,6-dehydratase: gmd (QG516_13180).
2) GDP-4-dehydro-6-deoxy-D-mannose <=> GDP-L-fucose. GDP-L-fucose + NADP+ <=> GDP-4-dehydro-6-deoxy-D-mannose + NADPH + H+ (R05692, EC 1.1.1.271). Catalysed by GDP-L-fucose synthase: QG516_14360.

UDP-GlcA/GalA biosynthesis, UDP-Glc => UDP-GlcA => UDP-GalA (module M00999, complete in this genome):
1) UDP-glucose <=> UDP-glucuronate. UDP-glucose + H2O + 2 NAD+ <=> UDP-glucuronate + 2 NADH + 2 H+ (R00286, EC 1.1.1.22). Catalysed by UDPglucose 6-dehydrogenase: QG516_11765, QG516_12530.
2) UDP-glucuronate <=> UDP-D-galacturonate (R01385, EC 5.1.3.6). Catalysed by UDP-glucuronate 4-epimerase: QG516_05655, QG516_24270.

KDO2-lipid A biosynthesis, Raetz pathway, LpxL-LpxM type (module M00060, partly present):
1) UDP-N-acetyl-alpha-D-glucosamine <=> UDP-3-O-(3-hydroxytetradecanoyl)-N-acetylglucosamine. (3R)-3-Hydroxytetradecanoyl-[acyl-carrier protein] + UDP-N-acetyl-alpha-D-glucosamine <=> Acyl-carrier protein + UDP-3-O-(3-hydroxytetradecanoyl)-N-acetylglucosamine (R04567, EC 2.3.1.129). Catalysed by UDP-N-acetylglucosamine acyltransferase: lpxA (QG516_14660).
2) UDP-3-O-(3-hydroxytetradecanoyl)-N-acetylglucosamine <=> UDP-3-O-(3-hydroxytetradecanoyl)-D-glucosamine. UDP-3-O-(3-hydroxytetradecanoyl)-N-acetylglucosamine + H2O <=> UDP-3-O-(3-hydroxytetradecanoyl)-D-glucosamine + Acetate (R04587, EC 3.5.1.108). Catalysed by UDP-3-O-[3-hydroxymyristoyl] N-acetylglucosamine deacetylase / 3-hydroxyacyl-[acyl-carrier-protein] dehydratase: QG516_14665.
3) UDP-3-O-(3-hydroxytetradecanoyl)-D-glucosamine <=> UDP-2,3-bis(3-hydroxytetradecanoyl)glucosamine. UDP-3-O-(3-hydroxytetradecanoyl)-D-glucosamine + (3R)-3-Hydroxytetradecanoyl-[acyl-carrier protein] <=> UDP-2,3-bis(3-hydroxytetradecanoyl)glucosamine + Acyl-carrier protein (R04550, EC 2.3.1.191). Catalysed by UDP-3-O-[3-hydroxymyristoyl] glucosamine N-acyltransferase: lpxD (QG516_14670).
4) UDP-2,3-bis(3-hydroxytetradecanoyl)glucosamine <=> Lipid X. UDP-2,3-bis(3-hydroxytetradecanoyl)glucosamine + H2O <=> UMP + Lipid X (R04549, EC 3.6.1.54). Catalysed by UDP-2,3-diacylglucosamine hydrolase: QG516_13895.
5) UDP-2,3-bis(3-hydroxytetradecanoyl)glucosamine + Lipid X <=> Lipid A disaccharide. UDP-2,3-bis(3-hydroxytetradecanoyl)glucosamine + Lipid X <=> UDP + Lipid A disaccharide (R04606, EC 2.4.1.182). Catalysed by lipid-A-disaccharide synthase: lpxB (QG516_11335).
6) Lipid A disaccharide <=> 2,3,2'3'-Tetrakis(3-hydroxytetradecanoyl)-D-glucosaminyl-1,6-beta-D-glucosamine 1,4'-bisphosphate. ATP + Lipid A disaccharide <=> ADP + 2,3,2'3'-Tetrakis(3-hydroxytetradecanoyl)-D-glucosaminyl-1,6-beta-D-glucosamine 1,4'-bisphosphate (R04657, EC 2.7.1.130). Catalysed by tetraacyldisaccharide 4'-kinase: lpxK (QG516_17705).
7) 2,3,2'3'-Tetrakis(3-hydroxytetradecanoyl)-D-glucosaminyl-1,6-beta-D-glucosamine 1,4'-bisphosphate <=> 3-Deoxy-D-manno-octulosonyl-lipid IV(A). 2,3,2'3'-Tetrakis(3-hydroxytetradecanoyl)-D-glucosaminyl-1,6-beta-D-glucosamine 1,4'-bisphosphate + CMP-3-deoxy-D-manno-octulosonate <=> 3-Deoxy-D-manno-octulosonyl-lipid IV(A) + CMP (R04658, EC 2.4.99.12). Catalysed by 3-deoxy-D-manno-octulosonic-acid transferase: QG516_11770.
8) 3-Deoxy-D-manno-octulosonyl-lipid IV(A) <=> KDO2-lipid IVA. 3-Deoxy-D-manno-octulosonyl-lipid IV(A) + CMP-3-deoxy-D-manno-octulosonate <=> KDO2-lipid IVA + CMP (R05074, EC 2.4.99.13). Catalysed by 3-deoxy-D-manno-octulosonic-acid transferase: QG516_11770.
9) KDO2-lipid IVA <=> Lauroyl-KDO2-lipid IV(A). Dodecanoyl-[acyl-carrier protein] + KDO2-lipid IVA <=> Lauroyl-KDO2-lipid IV(A) + Acyl-carrier protein (R05146, EC 2.3.1.241). Catalysed by Kdo2-lipid IVA lauroyltransferase/acyltransferase: QG516_00905.
10) Lauroyl-KDO2-lipid IV(A) <=> KDO2-lipid A. Reaction R05075. No gene is listed for this step.

Lysine biosynthesis, succinyl-DAP pathway, aspartate => lysine (module M00016, partly present):
1) L-Aspartate <=> 4-Phospho-L-aspartate. Reaction R00480 (QG516_08065, QG516_24435, thrA), as in step 1 of module M00018.
2) 4-Phospho-L-aspartate <=> L-Aspartate 4-semialdehyde. Reaction R02291 (QG516_11980), as in step 2 of module M00018.
3) L-Aspartate 4-semialdehyde <=> (2S,4S)-4-Hydroxy-2,3,4,5-tetrahydrodipicolinate. L-Aspartate 4-semialdehyde + Pyruvate <=> (2S,4S)-4-Hydroxy-2,3,4,5-tetrahydrodipicolinate + H2O (R10147, EC 4.3.3.7). Catalysed by 4-hydroxy-tetrahydrodipicolinate synthase: dapA (QG516_10215), QG516_23730.
4) (2S,4S)-4-Hydroxy-2,3,4,5-tetrahydrodipicolinate <=> 2,3,4,5-Tetrahydrodipicolinate. 2,3,4,5-Tetrahydrodipicolinate + NAD+ + H2O <=> (2S,4S)-4-Hydroxy-2,3,4,5-tetrahydrodipicolinate + NADH + H+ (R04198, EC 1.17.1.8). Catalysed by 4-hydroxy-tetrahydrodipicolinate reductase: dapB (QG516_11465). Alternatively: 2,3,4,5-Tetrahydrodipicolinate + NADP+ + H2O <=> (2S,4S)-4-Hydroxy-2,3,4,5-tetrahydrodipicolinate + NADPH + H+ (R04199, EC 1.17.1.8). Catalysed by 4-hydroxy-tetrahydrodipicolinate reductase: dapB.
5) 2,3,4,5-Tetrahydrodipicolinate <=> N-Succinyl-2-L-amino-6-oxoheptanedioate. Succinyl-CoA + 2,3,4,5-Tetrahydrodipicolinate + H2O <=> CoA + N-Succinyl-2-L-amino-6-oxoheptanedioate (R04365, EC 2.3.1.117). Catalysed by 2,3,4,5-tetrahydropyridine-2,6-dicarboxylate N-succinyltransferase: QG516_18450.
6) N-Succinyl-2-L-amino-6-oxoheptanedioate <=> N-Succinyl-LL-2,6-diaminoheptanedioate. N-Succinyl-LL-2,6-diaminoheptanedioate + 2-Oxoglutarate <=> N-Succinyl-2-L-amino-6-oxoheptanedioate + L-Glutamate (R04475, EC 2.6.1.17). Catalysed by acetylornithine/N-succinyldiaminopimelate aminotransferase: QG516_14285.
7) N-Succinyl-LL-2,6-diaminoheptanedioate <=> LL-2,6-Diaminoheptanedioate. Reaction R02734. No gene is listed for this step.
8) LL-2,6-Diaminoheptanedioate <=> meso-2,6-Diaminoheptanedioate (R02735, EC 5.1.1.7). Catalysed by diaminopimelate epimerase: dapF (QG516_16070).
9) meso-2,6-Diaminoheptanedioate <=> L-Lysine. meso-2,6-Diaminoheptanedioate <=> L-Lysine + CO2 (R00451, EC 4.1.1.20). Catalysed by diaminopimelate decarboxylase: lysA (QG516_24440).

Methionine biosynthesis, aspartate => homoserine => methionine (module M00017, partly present):
1) L-Aspartate <=> 4-Phospho-L-aspartate. Reaction R00480 (QG516_08065, QG516_24435, thrA), as in step 1 of module M00018.
2) 4-Phospho-L-aspartate <=> L-Aspartate 4-semialdehyde. Reaction R02291 (QG516_11980), as in step 2 of module M00018.
3) L-Aspartate 4-semialdehyde <=> L-Homoserine. Reaction R01773 (QG516_06180, thrA), as in step 3 of module M00018. Alternatively: Reaction R01775 (QG516_06180, thrA), as in step 3 of module M00018.
4) L-Homoserine <=> O-Succinyl-L-homoserine. Succinyl-CoA + L-Homoserine <=> CoA + O-Succinyl-L-homoserine (R01777, EC 2.3.1.46). Catalysed by homoserine O-acetyltransferase/O-succinyltransferase: metX (QG516_06175).
5) O-Succinyl-L-homoserine <=> L-Cystathionine. O-Succinyl-L-homoserine + L-Cysteine <=> L-Cystathionine + Succinate (R03260, EC 2.5.1.48). Catalysed by cystathionine gamma-synthase: QG516_06165.
6) From the product of step 3: L-Homoserine <=> O-Phospho-L-homoserine. Reaction R01771 (QG516_12745), as in step 4 of module M00018.
7) O-Phospho-L-homoserine <=> L-Cystathionine. Reaction R13363. No gene is listed for this step.
8) L-Cystathionine <=> L-Homocysteine. Reaction R01286. No gene is listed for this step.
9) L-Homocysteine <=> L-Methionine. 5-Methyltetrahydrofolate + L-Homocysteine <=> Tetrahydrofolate + L-Methionine (R00946, EC 2.1.1.13). Catalysed by 5-methyltetrahydrofolate--homocysteine methyltransferase: metH (QG516_12725). Alternatively: 5-Methyltetrahydropteroyltri-L-glutamate + L-Homocysteine <=> Tetrahydropteroyltri-L-glutamate + L-Methionine (R04405, EC 2.1.1.14). Catalysed by 5-methyltetrahydropteroyltriglutamate--homocysteine methyltransferase: metE (QG516_02585).

Reductive citrate cycle (Arnon-Buchanan cycle) (module M00173, partly present):
1) Acetyl-CoA <=> Pyruvate. Reaction R01196 or R10866. No gene is listed for this step.
2) Pyruvate <=> Phosphoenolpyruvate. ATP + Pyruvate + H2O <=> AMP + Phosphoenolpyruvate + Orthophosphate (R00199, EC 2.7.9.2). Catalysed by pyruvate, water dikinase: ppsA (QG516_25355).
3) Phosphoenolpyruvate <=> Oxaloacetate. Orthophosphate + Oxaloacetate <=> H2O + Phosphoenolpyruvate + CO2 (R00345, EC 4.1.1.31). Catalysed by phosphoenolpyruvate carboxylase: QG516_14575.
4) Oxaloacetate <=> (S)-Malate. Reaction R00342 (mdh), as in step 10 of module M00009.
5) (S)-Malate <=> Fumarate. Reaction R01082 (fumC), as in step 9 of module M00009.
6) Fumarate <=> Succinate. Reaction R02164 (QG516_09890, QG516_16085, QG516_09885, QG516_16090, QG516_09895, QG516_16080), as in step 8 of module M00009.
7) Succinate <=> Succinyl-CoA. Reaction R00405 (sucD, sucC), as in step 7 of module M00009.
8) Succinyl-CoA <=> 2-Oxoglutarate. Reaction R01197. No gene is listed for this step.
9) 2-Oxoglutarate <=> Isocitrate. Reaction R00267 (QG516_08875), as in step 3 of module M00009.
10) Isocitrate <=> cis-Aconitate. Reaction R01900 (QG516_17755), as in step 2 of module M00009.
11) cis-Aconitate <=> Citrate. Reaction R01325 (QG516_17755), as in step 2 of module M00009.
12) Citrate <=> (3S)-Citryl-CoA. Reaction R01322. No gene is listed for this step.
13) (3S)-Citryl-CoA <=> Oxaloacetate + Acetyl-CoA. Reaction R00354. No gene is listed for this step.

Riboflavin biosynthesis, plants and bacteria, GTP => riboflavin/FMN/FAD (module M00125, partly present):
1) GTP <=> 2,5-Diamino-6-(5-phospho-D-ribosylamino)pyrimidin-4(3H)-one. GTP + 4 H2O <=> Formate + 2,5-Diamino-6-(5-phospho-D-ribosylamino)pyrimidin-4(3H)-one + 2 Orthophosphate (R00425, EC 3.5.4.25). Catalysed by 3,4-dihydroxy 2-butanone 4-phosphate synthase / GTP cyclohydrolase II: QG516_11605.
2) 2,5-Diamino-6-(5-phospho-D-ribosylamino)pyrimidin-4(3H)-one <=> 5-Amino-6-(5'-phosphoribosylamino)uracil. 2,5-Diamino-6-(5-phospho-D-ribosylamino)pyrimidin-4(3H)-one + H2O <=> 5-Amino-6-(5'-phosphoribosylamino)uracil + Ammonia (R03459, EC 3.5.4.26). Catalysed by diaminohydroxyphosphoribosylaminopyrimidine deaminase / 5-amino-6-(5-phosphoribosylamino)uracil reductase: ribD (QG516_00935).
3) 5-Amino-6-(5'-phosphoribosylamino)uracil <=> 5-Amino-6-(5'-phospho-D-ribitylamino)uracil. 5-Amino-6-(5'-phospho-D-ribitylamino)uracil + NADP+ <=> 5-Amino-6-(5'-phosphoribosylamino)uracil + NADPH + H+ (R03458, EC 1.1.1.193). Catalysed by diaminohydroxyphosphoribosylaminopyrimidine deaminase / 5-amino-6-(5-phosphoribosylamino)uracil reductase: ribD.
4) 5-Amino-6-(5'-phospho-D-ribitylamino)uracil <=> 5-Amino-6-(1-D-ribitylamino)uracil. Reaction R07280. No gene is listed for this step.
5) New starting compound: D-Ribulose 5-phosphate <=> L-3,4-Dihydroxybutan-2-one 4-phosphate. D-Ribulose 5-phosphate <=> L-3,4-Dihydroxybutan-2-one 4-phosphate + Formate (R07281, EC 4.1.99.12). Catalysed by 3,4-dihydroxy 2-butanone 4-phosphate synthase / GTP cyclohydrolase II: QG516_11605.
6) 5-Amino-6-(1-D-ribitylamino)uracil + L-3,4-Dihydroxybutan-2-one 4-phosphate <=> 6,7-Dimethyl-8-(D-ribityl)lumazine. 5-Amino-6-(1-D-ribitylamino)uracil + L-3,4-Dihydroxybutan-2-one 4-phosphate <=> 6,7-Dimethyl-8-(D-ribityl)lumazine + 2 H2O + Orthophosphate (R04457, EC 2.5.1.78). Catalysed by 6,7-dimethyl-8-ribityllumazine synthase: ribH (QG516_17195).
7) 6,7-Dimethyl-8-(D-ribityl)lumazine <=> Riboflavin. 2 6,7-Dimethyl-8-(D-ribityl)lumazine <=> Riboflavin + 5-Amino-6-(1-D-ribitylamino)uracil (R00066, EC 2.5.1.9). Catalysed by riboflavin synthase: QG516_10025.
8) Riboflavin <=> FMN. ATP + Riboflavin <=> ADP + FMN (R00549, EC 2.7.1.26). Catalysed by riboflavin kinase / FMN adenylyltransferase: QG516_11545.
9) FMN <=> FAD. ATP + FMN <=> Diphosphate + FAD (R00161, EC 2.7.7.2). Catalysed by riboflavin kinase / FMN adenylyltransferase: QG516_11545.

Thiamine biosynthesis, prokaryotes, AIR (+ DXP/tyrosine) => TMP/TPP (module M00127, partly present):
1) Sulfur-carrier protein <=> Adenylyl-[sulfur-carrier protein]. Reaction R07459. No gene is listed for this step.
2) Adenylyl-[sulfur-carrier protein] <=> Thiocarboxy-[sulfur-carrier protein]. Reaction R07461. No gene is listed for this step.
3) New starting compound: L-Tyrosine <=> Iminoglycine. L-Tyrosine + S-Adenosyl-L-methionine + Reduced acceptor <=> Iminoglycine + 4-Cresol + 5'-Deoxyadenosine + L-Methionine + Acceptor (R10246, EC 4.1.99.19). Catalysed by 2-iminoacetate synthase: thiH (QG516_23650).
4) 1-Deoxy-D-xylulose 5-phosphate + Iminoglycine + Thiocarboxy-[sulfur-carrier protein] <=> 2-[(2R,5Z)-2-Carboxy-4-methylthiazol-5(2H)-ylidene]ethyl phosphate. 1-Deoxy-D-xylulose 5-phosphate + Iminoglycine + Thiocarboxy-[sulfur-carrier protein] <=> 2-[(2R,5Z)-2-Carboxy-4-methylthiazol-5(2H)-ylidene]ethyl phosphate + Sulfur-carrier protein + 2 H2O (R10247, EC 2.8.1.10). Catalysed by thiazole synthase: QG516_23655.
5) 2-[(2R,5Z)-2-Carboxy-4-methylthiazol-5(2H)-ylidene]ethyl phosphate <=> 2-(2-Carboxy-4-methylthiazol-5-yl)ethyl phosphate. Reaction R09977. No gene is listed for this step.
6) New starting compound: Aminoimidazole ribotide <=> 4-Amino-2-methyl-5-(phosphooxymethyl)pyrimidine. Aminoimidazole ribotide + S-Adenosyl-L-methionine <=> 4-Amino-2-methyl-5-(phosphooxymethyl)pyrimidine + 5'-Deoxyadenosine + L-Methionine + Formate + CO (R03472, EC 4.1.99.17). Catalysed by phosphomethylpyrimidine synthase: thiC (QG516_23675).
7) 4-Amino-2-methyl-5-(phosphooxymethyl)pyrimidine <=> 4-Amino-5-hydroxymethyl-2-methylpyrimidine diphosphate. ATP + 4-Amino-2-methyl-5-(phosphooxymethyl)pyrimidine <=> ADP + 4-Amino-5-hydroxymethyl-2-methylpyrimidine diphosphate (R04509, EC 2.7.4.7). Catalysed by hydroxymethylpyrimidine/phosphomethylpyrimidine kinase: QG516_23665.
8) 4-Amino-5-hydroxymethyl-2-methylpyrimidine diphosphate + 2-(2-Carboxy-4-methylthiazol-5-yl)ethyl phosphate <=> Thiamin monophosphate. 4-Amino-5-hydroxymethyl-2-methylpyrimidine diphosphate + 2-(2-Carboxy-4-methylthiazol-5-yl)ethyl phosphate <=> Thiamin monophosphate + Diphosphate + CO2 (R10712, EC 2.5.1.3). Catalysed by thiamine-phosphate pyrophosphorylase: QG516_15570, QG516_23660, QG516_23670.
9) Thiamin monophosphate <=> Thiamin diphosphate. ATP + Thiamin monophosphate <=> ADP + Thiamin diphosphate (R00617, EC 2.7.4.16). Catalysed by thiamine-monophosphate kinase: thiL (QG516_14765).

De novo pyrimidine biosynthesis, glutamine (+ PRPP) => UMP (module M00051, partly present):
1) L-Glutamine <=> Carbamoyl phosphate. 2 ATP + L-Glutamine + HCO3- + H2O <=> 2 ADP + Orthophosphate + L-Glutamate + Carbamoyl phosphate (R00575, EC 6.3.5.5). Catalysed by carbamoyl-phosphate synthase large subunit: carB (QG516_15600); carbamoyl-phosphate synthase small subunit: carA (QG516_17895).
2) Carbamoyl phosphate <=> N-Carbamoyl-L-aspartate. Carbamoyl phosphate + L-Aspartate <=> Orthophosphate + N-Carbamoyl-L-aspartate (R01397, EC 2.1.3.2). Catalysed by aspartate carbamoyltransferase catalytic subunit: QG516_19225.
3) N-Carbamoyl-L-aspartate <=> (S)-Dihydroorotate. (S)-Dihydroorotate + H2O <=> N-Carbamoyl-L-aspartate (R01993, EC 3.5.2.3). Catalysed by dihydroorotase: QG516_09565, QG516_09790.
4) (S)-Dihydroorotate <=> Orotate. (S)-Dihydroorotate + Quinone <=> Orotate + Hydroquinone (R01868, EC 1.3.5.2). Catalysed by dihydroorotate dehydrogenase: QG516_19735.
5) Orotate + 5-Phospho-alpha-D-ribose 1-diphosphate <=> Orotidine 5'-phosphate. Orotidine 5'-phosphate + Diphosphate <=> Orotate + 5-Phospho-alpha-D-ribose 1-diphosphate (R01870, EC 2.4.2.10). Catalysed by orotate phosphoribosyltransferase: pyrE (QG516_20575).
6) Orotidine 5'-phosphate <=> UMP. Orotidine 5'-phosphate <=> UMP + CO2 (R00965, EC 4.1.1.23). Catalysed by orotidine-5'-phosphate decarboxylase: pyrF (QG516_08920).

Pimeloyl-ACP biosynthesis, BioC-BioH pathway, malonyl-ACP => pimeloyl-ACP (module M00572, partly present):
1) Malonyl-[acyl-carrier protein] <=> Malonyl-[acp] methyl ester. Reaction R09543. No gene is listed for this step.
2) Malonyl-[acp] methyl ester <=> 3-Ketoglutaryl-[acp] methyl ester. Malonyl-[acp] methyl ester + Malonyl-[acyl-carrier protein] <=> 3-Ketoglutaryl-[acp] methyl ester + CO2 + Acyl-carrier protein (R10115, EC 2.3.1.179, 2.3.1.41). Catalysed by 3-oxoacyl-[acyl-carrier-protein] synthase I: QG516_22720; 3-oxoacyl-[acyl-carrier-protein] synthase II: fabF.
3) 3-Ketoglutaryl-[acp] methyl ester <=> 3-Hydroxyglutaryl-[acp] methyl ester. 3-Ketoglutaryl-[acp] methyl ester + NADPH + H+ <=> 3-Hydroxyglutaryl-[acp] methyl ester + NADP+ (R10116, EC 1.1.1.100). Catalysed by 3-oxoacyl-[acyl-carrier protein] reductase: QG516_04820, QG516_11865, fabG, QG516_25160.
4) 3-Hydroxyglutaryl-[acp] methyl ester <=> Enoylglutaryl-[acp] methyl ester. 3-Hydroxyglutaryl-[acp] methyl ester <=> Enoylglutaryl-[acp] methyl ester + H2O (R10117, EC 4.2.1.59). Catalysed by 3-hydroxyacyl-[acyl-carrier-protein] dehydratase: QG516_22725.
5) Enoylglutaryl-[acp] methyl ester <=> Glutaryl-[acp] methyl ester. Reaction R10118. No gene is listed for this step.
6) Glutaryl-[acp] methyl ester <=> 3-Ketopimeloyl-[acp] methyl ester. Glutaryl-[acp] methyl ester + Malonyl-[acyl-carrier protein] <=> 3-Ketopimeloyl-[acp] methyl ester + CO2 + Acyl-carrier protein (R10119, EC 2.3.1.179, 2.3.1.41). Catalysed by 3-oxoacyl-[acyl-carrier-protein] synthase I: QG516_22720; 3-oxoacyl-[acyl-carrier-protein] synthase II: fabF.
7) 3-Ketopimeloyl-[acp] methyl ester <=> 3-Hydroxypimeloyl-[acp] methyl ester. 3-Ketopimeloyl-[acp] methyl ester + NADPH + H+ <=> 3-Hydroxypimeloyl-[acp] methyl ester + NADP+ (R10120, EC 1.1.1.100). Catalysed by 3-oxoacyl-[acyl-carrier protein] reductase: QG516_04820, QG516_11865, fabG, QG516_25160.
8) 3-Hydroxypimeloyl-[acp] methyl ester <=> Enoylpimeloyl-[acp] methyl ester. 3-Hydroxypimeloyl-[acp] methyl ester <=> Enoylpimeloyl-[acp] methyl ester + H2O (R10121, EC 4.2.1.59). Catalysed by 3-hydroxyacyl-[acyl-carrier-protein] dehydratase: QG516_22725.
9) Enoylpimeloyl-[acp] methyl ester <=> Pimeloyl-[acyl-carrier protein] methyl ester. Reaction R10122. No gene is listed for this step.
10) Pimeloyl-[acyl-carrier protein] methyl ester <=> Pimeloyl-[acyl-carrier protein]. Reaction R09725. No gene is listed for this step.

Arginine biosynthesis, glutamate => acetylcitrulline => arginine (module M00845, partly present):
1) L-Glutamate <=> N-Acetyl-L-glutamate. Reaction R00259. No gene is listed for this step.
2) N-Acetyl-L-glutamate <=> N-Acetyl-L-glutamate 5-phosphate. ATP + N-Acetyl-L-glutamate <=> ADP + N-Acetyl-L-glutamate 5-phosphate (R02649, EC 2.7.2.8). Catalysed by acetylglutamate kinase: argB (QG516_14275).
3) N-Acetyl-L-glutamate 5-phosphate <=> N-Acetyl-L-glutamate 5-semialdehyde. N-Acetyl-L-glutamate 5-semialdehyde + Orthophosphate + NADP+ <=> N-Acetyl-L-glutamate 5-phosphate + NADPH + H+ (R03443, EC 1.2.1.38). Catalysed by N-acetyl-gamma-glutamyl-phosphate reductase: argC (QG516_14290).
4) N-Acetyl-L-glutamate 5-semialdehyde <=> N-Acetylornithine. N-Acetylornithine + 2-Oxoglutarate <=> N-Acetyl-L-glutamate 5-semialdehyde + L-Glutamate (R02283, EC 2.6.1.11). Catalysed by acetylornithine/N-succinyldiaminopimelate aminotransferase: QG516_14285.
5) N-Acetylornithine + Carbamoyl phosphate <=> N-Acetyl-L-citrulline. Reaction R07245. No gene is listed for this step.
6) N-Acetyl-L-citrulline <=> L-Citrulline. N-Acetyl-L-citrulline + H2O <=> Acetate + L-Citrulline (R09107, EC 3.5.1.16). Catalysed by acetylornithine deacetylase: QG516_14265, QG516_23405.
7) L-Citrulline + L-Aspartate <=> N-(L-Arginino)succinate. ATP + L-Citrulline + L-Aspartate <=> AMP + Diphosphate + N-(L-Arginino)succinate (R01954, EC 6.3.4.5). Catalysed by argininosuccinate synthase: argG (QG516_14295).
8) N-(L-Arginino)succinate <=> L-Arginine + Fumarate. N-(L-Arginino)succinate <=> Fumarate + L-Arginine (R01086, EC 4.3.2.1). Catalysed by argininosuccinate lyase: argH (QG516_14255).

PreQ1 biosynthesis, GTP => 7-Aminomethyl-7-deazaguanine (module M00988, partly present):
1) GTP <=> Formamidopyrimidine nucleoside triphosphate. Reaction R00428 (folE), as in step 1 of module M00126.
2) Formamidopyrimidine nucleoside triphosphate <=> 2,5-Diaminopyrimidine nucleoside triphosphate. Reaction R05046 (folE), as in step 2 of module M00126.
3) 2,5-Diaminopyrimidine nucleoside triphosphate <=> 2,5-Diamino-6-(5'-triphosphoryl-3',4'-trihydroxy-2'-oxopentyl)-amino-4-oxopyrimidine. Reaction R05048 (folE), as in step 3 of module M00126.
4) 2,5-Diamino-6-(5'-triphosphoryl-3',4'-trihydroxy-2'-oxopentyl)-amino-4-oxopyrimidine <=> 7,8-Dihydroneopterin 3'-triphosphate. Reaction R04639 (folE), as in step 4 of module M00126.
5) 7,8-Dihydroneopterin 3'-triphosphate <=> 6-Carboxy-5,6,7,8-tetrahydropterin. 7,8-Dihydroneopterin 3'-triphosphate + H2O <=> 6-Carboxy-5,6,7,8-tetrahydropterin + Acetaldehyde + Triphosphate (R09959, EC 4.1.2.50). Catalysed by 6-pyruvoyltetrahydropterin/6-carboxytetrahydropterin synthase: QG516_13960, queD (QG516_15460).
6) 6-Carboxy-5,6,7,8-tetrahydropterin <=> 7-Carboxy-7-carbaguanine. 6-Carboxy-5,6,7,8-tetrahydropterin <=> 7-Carboxy-7-carbaguanine + Ammonia (R10002, EC 4.3.99.3). Catalysed by 7-carboxy-7-deazaguanine synthase: QG516_05090.
7) 7-Carboxy-7-carbaguanine <=> 7-Cyano-7-carbaguanine. Reaction R09978. No gene is listed for this step.
8) 7-Cyano-7-carbaguanine <=> 7-Aminomethyl-7-carbaguanine. Reaction R07605. No gene is listed for this step.

Shikimate pathway, phosphoenolpyruvate + erythrose-4P => chorismate (module M00022, partly present):
1) Phosphoenolpyruvate + D-Erythrose 4-phosphate <=> 2-Dehydro-3-deoxy-D-arabino-heptonate 7-phosphate. Reaction R01826. No gene is listed for this step.
2) 2-Dehydro-3-deoxy-D-arabino-heptonate 7-phosphate <=> 3-Dehydroquinate. 2-Dehydro-3-deoxy-D-arabino-heptonate 7-phosphate <=> 3-Dehydroquinate + Orthophosphate (R03083, EC 4.2.3.4). Catalysed by 3-dehydroquinate synthase: QG516_06625, aroB (QG516_21065).
3) 3-Dehydroquinate <=> 3-Dehydroshikimate. 3-Dehydroquinate <=> 3-Dehydroshikimate + H2O (R03084, EC 4.2.1.10). Catalysed by 3-dehydroquinate dehydratase II: aroQ (QG516_00920).
4) 3-Dehydroshikimate <=> Shikimate. Reaction R02413. No gene is listed for this step.
5) Shikimate <=> Shikimate 3-phosphate. ATP + Shikimate <=> ADP + Shikimate 3-phosphate (R02412, EC 2.7.1.71). Catalysed by shikimate kinase: QG516_12015.
6) Shikimate 3-phosphate <=> 5-O-(1-Carboxyvinyl)-3-phosphoshikimate. Phosphoenolpyruvate + Shikimate 3-phosphate <=> Orthophosphate + 5-O-(1-Carboxyvinyl)-3-phosphoshikimate (R03460, EC 2.5.1.19). Catalysed by 3-phosphoshikimate 1-carboxyvinyltransferase: aroA (QG516_21050).
7) 5-O-(1-Carboxyvinyl)-3-phosphoshikimate <=> Chorismate. 5-O-(1-Carboxyvinyl)-3-phosphoshikimate <=> Chorismate + Orthophosphate (R01714, EC 4.2.3.5). Catalysed by chorismate synthase: aroC (QG516_21045).

Pyrimidine deoxyribonucleotide biosynthesis, UDP => dTTP (module M00938, partly present):
1) UDP <=> dUDP. Reaction R02018 (QG516_17835, nrdE, QG516_17830, nrdF), as in step 7 of module M00053.
2) dUDP <=> dUTP. Reaction R02331 (QG516_17225), as in step 8 of module M00053.
3) dUTP <=> dUMP. dUTP + H2O <=> dUMP + Diphosphate (R02100, EC 3.6.1.23). Catalysed by dUTP diphosphatase: dut (QG516_12955).
4) dUMP <=> dTMP. dUMP + 5,10-Methylenetetrahydrofolate <=> Dihydrofolate + dTMP (R02101, EC 2.1.1.45). Catalysed by thymidylate synthase: QG516_20195.
5) dTMP <=> dTDP. Reaction R02094. No gene is listed for this step.
6) dTDP <=> dTTP. ATP + dTDP <=> ADP + dTTP (R02093, EC 2.7.4.6). Catalysed by nucleoside-diphosphate kinase: QG516_17225.

NAD biosynthesis, tryptophan => quinolinate => NAD (module M00912, partly present):
1) L-Tryptophan <=> L-Formylkynurenine. L-Tryptophan + Oxygen <=> L-Formylkynurenine (R00678, EC 1.13.11.11). Catalysed by tryptophan 2,3-dioxygenase: QG516_16320.
2) L-Formylkynurenine <=> L-Kynurenine. Reaction R01959. No gene is listed for this step.
3) L-Kynurenine <=> 3-Hydroxy-L-kynurenine. Reaction R01960. No gene is listed for this step.
